One subsystem of Generated by homology with MetaCyc database (JunGeng/Microbiota-D3), a genome-scale metabolic model of Acidaminococcus intestini: 12 reactions and 13 genes.

1. L-lactate dehydrogenase, EC 1.1.1.27
   (S)-lactate + NAD+ ⇌ NADH + H+ + pyruvate  (system)
   Genes: NQ562_RS10615 or NQ562_RS02405

2. glucokinase;alpha-D-glucopyranose 6-kinase;ATP:D-glucose 6-phosphotransferase;hexokinase, EC 2.7.1.1, 2.7.1.2
   ATP + D-Glucose → ADP + D-glucose-6-phosphate + H+  (system)
   Genes: NQ562_RS02010

3. phosphohexose isomerase;phosphoglucose isomerase;glucose-6-phosphate isomerase;Glucose-6-phosphate isomerase;glucose 6-phosphate isomerase, EC 5.3.1.9
   D-glucose-6-phosphate ⇌ beta-D-fructofuranose 6-phosphate  (system)
   Genes: NQ562_RS08985

4. glyceraldehyde-3-phosphate dehydrogenase;NAD-dependent glyceraldehyde-3-phosphate dehydrogenase;NAD+-dependent glyceraldehyde-3-phosphate dehydrogenase;glyceraldehyde 3-phosphate dehydrogenase, EC 1.2.1.12
   D-glyceraldehyde 3-phosphate + NAD+ + phosphate ⇌ 3-phospho-D-glyceroyl-phosphate + NADH + H+  (system)
   Genes: gap

5. phosphoglycerate kinase;3-phosphoglycerate kinase, EC 2.7.2.3
   ATP + 3-phospho-D-glycerate ⇌ ADP + 3-phospho-D-glyceroyl-phosphate  (system)
   Genes: tpiA

6. acetate kinase, EC 2.7.2.1
   acetate + ATP ⇌ acetyl phosphate + ADP  (system)
   Genes: NQ562_RS03980

7. 2,3-bisphosphoglycerate-independent phosphoglycerate mutase;2,3-bisphosphoglycerate-dependent phosphoglycerate mutase;cofactor-independent phosphoglycerate mutase, EC 5.4.2.12
   2-phospho-D-glycerate ⇌ 3-phospho-D-glycerate  (system)
   Genes: gpmI

8. enolase;phosphoglycerate enolase;phosphopyruvate hydratase, EC 4.2.1.11
   2-phospho-D-glycerate ⇌ phosphoenolpyruvate + H2O  (system)
   Genes: eno

9. pyruvate kinase, EC 2.7.1.40
   ADP + phosphoenolpyruvate + H+ → ATP + pyruvate  (system)
   Genes: pyk

10. transketolase;sedoheptulose-7-phosphate:D-glyceraldehyde-3-phosphate glycoaldehyde transferase, EC 2.2.1.1
   Sedoheptulose7-phosphate + D-glyceraldehyde 3-phosphate ⇌ ribose-5-phosphate + D-xylulose 5-phosphate  (system)
   Genes: tkt

11. ribose-5-phosphate isomerase;ribose-5-phosphate isomerase A;ribose 5-phosphate isomerase, EC 5.3.1.6
   ribose-5-phosphate ⇌ D-ribulose 5-phosphate  (system)
   Genes: WP_009015484.1

12. ribulose-phosphate 3-epimerase;ribulose phosphate 3-epimerase;pentose-5-phosphate 3-epimerase, EC 5.1.3.1
   D-ribulose 5-phosphate ⇌ D-xylulose 5-phosphate  (system)
   Genes: rpe

Genes: NQ562_RS10615, NQ562_RS02405, NQ562_RS02010, gap, NQ562_RS03980, gpmI, eno, tkt, rpe, WP_009015484.1, tpiA, NQ562_RS08985, pyk

Subsystem: Bifidobacterium shunt